Phosphatidylethanolamine Biosynthesis PE(18:0/18:1(11Z)) (SMP0015206, PW016078)

Organism: Homo sapiens
Category: Metabolite Pathway / Metabolic

Description
Phosphatidylethanolamines (PE) are a class of phospholipids that incorporate a phosphoric acid headgroup into a diacylglycerol backbone. They are the second most abundant phospholipid in eukaryotic cell membranes, and contrary to phosphatidylcholine, it is concentrated with phosphatidylserine in the cell membrane's inner leaflet. In Homo sapiens, there exist two phosphatidylethanolamine biosynthesis pathways. In the visualization, all enzymes that are dark green in colour are membrane-localized. The first pathway synthesizes phosphatidylethanolamine from ethanolamine via the Kennedy pathway. First, the cytosol-localized enzyme choline/ethanolamine kinase catalyzes the conversion of choline into phosphocholine. Second, choline-phosphate cytidylyltransferase, localized to the endoplasmic reticulum membrane, catalyzes the conversion of phosphocholine to CDP-choline. Last, choline/ethanolaminephosphotransferase catalyzes phosphatidylcholine biosynthesis from CDP-choline. It requires either magnesium or manganese ions as cofactors. Phosphatidylethanolamine is also synthesized from phosphatidylserine at the mitochondrial inner membrane by phosphatidylserine decarboxylase. Phosphatidylserine, itself, is synthesized using a base-exchange reaction with phosphatidylcholine. This reaction is catalyzed by phosphatidylserine synthase which is located in the endoplasmic reticulum membrane.

Reactions
1. L-Serine + PC(18:0/18:1(11Z)) => PS(18:0/18:1(11Z)) + Choline; catalysed by Phosphatidylserine synthase 1 (PTDSS1); EC 2.7.8.-
2. PS(18:0/18:1(11Z)) => Carbon dioxide + PE(18:0/18:1(11Z)); catalysed by Phosphatidylserine decarboxylase proenzyme (PISD)
3. Ethanolamine + Adenosine triphosphate => Adenosine diphosphate + Hydrogen Ion + O-Phosphoethanolamine; catalysed by Choline kinase alpha (CHKA); EC 2.7.1.82
4. Cytidine triphosphate + O-Phosphoethanolamine => CDP-Ethanolamine + Pyrophosphate; catalysed by Ethanolamine-phosphate cytidylyltransferase (PCYT2); EC 2.7.7.14
5. CDP-Ethanolamine + DG(18:0/18:1(11Z)/0:0) => Cytidine monophosphate + PE(18:0/18:1(11Z)); catalysed by Choline/ethanolaminephosphotransferase 1 (CEPT1)

Linked pathways
Phosphatidylcholine Biosynthesis via PC(18:0/18:1(11Z))

Proteins
Phosphatidylserine synthase 1 (PTDSS1, P48651); Phosphatidylserine decarboxylase proenzyme (PISD, Q9UG56); Ethanolamine-phosphate cytidylyltransferase (PCYT2, Q99447); Choline/ethanolaminephosphotransferase 1 (CEPT1, Q9Y6K0); Choline kinase alpha (CHKA, P35790)

Metabolites
Adenosine diphosphate; Adenosine triphosphate; CDP-Ethanolamine; Carbon dioxide; Choline; Cytidine monophosphate; Cytidine triphosphate; DG(18:0/18:1(11Z)/0:0); Ethanolamine; Hydrogen Ion; L-Serine; O-Phosphoethanolamine; PC(18:0/18:1(11Z)); PE(18:0/18:1(11Z)); PS(18:0/18:1(11Z)); Pyrophosphate

References
PMID 22791820, PMID 10893425, PMID 19915674, PMID 1618328, PMID 16554811, PMID 15489334, PMID 9083101, PMID 14702039